Path2Models BMID000000140246: Caprolactam degradation
Organism: Rhodopseudomonas palustris (strain BisA53)
4 reactions and 12 genes.
The model assigns no subsystems; reactions are grouped by the KEGG pathway of their KEGG reaction, so a group may be only a fragment of its pathway. Arrows are two-way because the pipeline did not curate directions.

reaction | equation | compartment | EC | gene rule | PMID
MNXR60329_i: (3S)-3-hydroxyacyl-CoA hydro-lyase | H2O + 2,3-didehydroadipoyl-CoA ⇌ 3-hydroxyadipyl-CoA | intracellular | 4.2.1.17 | RPE_0615 or RPE_1836 or RPE_2386 or RPE_0674 | -
MNXR60328_i: (S)-3-hydroxyacyl-CoA:NAD+ oxidoreductase | H(+) + NADH(2-) + 3-oxoadipyl-CoA(5-) ⇌ 3-hydroxyadipyl-CoA + NAD(+) | intracellular | 1.1.1.157, 1.1.1.35 | RPE_4847 or RPE_0674 or MetaCyc_GHR9_682_MONOMER or MetaCyc_GHR9_3258_MONOMER or MetaCyc_GHR9_3819_MONOMER | -
MNXR60331_i: R06944 | diphosphate(3-) + AMP + cis-3,4-dehydroadipyl-CoA ⇌ CoA + adipate(2-) + ATP | intracellular | 6.2.1.- | RPE_1780 or RPE_3828 or RPE_4546 | -
MNXR15422_i: epsilon-Caprolactone lactonohydrolase | H2O + hexano-6-lactone ⇌ H(+) + 6-hydroxyhexanoate | intracellular | 3.1.1.-, 3.1.1.17 | RPE_2028 | -

Genes: RPE_0615, RPE_1836, RPE_2386, RPE_0674, RPE_4847, MetaCyc_GHR9_682_MONOMER, MetaCyc_GHR9_3258_MONOMER, MetaCyc_GHR9_3819_MONOMER, RPE_1780, RPE_3828, RPE_4546, RPE_2028